1262946.0 (lanl/friendlyNets): Nicotinate and nicotinamide metabolism
Organism: Roseburia sp. CAG:380
15 reactions and 11 genes.
The model file names no subsystems; reactions are grouped by the subsystem or pathway that their identifiers have in BiGG, VMH, KEGG or MetaCyc, so a group may be only a fragment of its pathway.

1. N-Ribosylnicotinamide:orthophosphate ribosyltransferase, EC 2.4.2.1
   N-Ribosylnicotinamide + Phosphate <-> H+ + Nicotinamide + Ribose 1-phosphate  (cytosol)
   Genes: CDC93270.1

2. Nicotinamide amidohydrolase, EC 3.5.1.19, 3.5.1.4
   Nicotinamide + H2O -> Niacin + NH3  (cytosol)
   Genes: CDC95105.1

3. nicotinic acid mononucleotide pyrophosphorylase, EC 2.4.2.11, 6.3.4.21
   H2O + ATP + PRPP + Niacin -> ADP + Phosphate + PPi + H+ + Nicotinate ribonucleotide  (cytosol)
   Genes: CDC95104.1

4. Nicotinate D-ribonucleotide phosphohydrolase, EC 3.1.3.5
   Nicotinate ribonucleotide + H2O -> Nicotinate D-ribonucleoside + Phosphate  (cytosol)
   Genes: CDC93185.1

5. Nicotinate D-ribonucleoside:orthophosphate ribosyltransferase, EC 2.4.2.1
   Phosphate + Nicotinate D-ribonucleoside <-> H+ + Niacin + Ribose 1-phosphate  (cytosol)
   Genes: CDC93270.1

6. Nicotinate D-ribonucleotide:diphosphate phosphoribosyltransferase, EC 2.4.2.11
   PPi + Nicotinate ribonucleotide <-> PRPP + Niacin  (cytosol)
   Genes: CDC95104.1

7. Nicotinate-nucleotide:pyrophosphate phosphoribosyltransferase (carboxylating), EC 2.4.2.19
   H+ + PRPP + Quinolinate -> CO2 + PPi + Nicotinate ribonucleotide  (cytosol)
   Genes: CDC92277.1

8. ATP:nicotinamide-nucleotide adenylyltransferase, EC 2.7.7.1, 2.7.7.18
   ATP + Nicotinate ribonucleotide <-> Deamido-NAD + PPi  (cytosol)
   Genes: CDC95249.1

9. deamido-NAD+:ammonia ligase (AMP-forming), EC 6.3.1.5, 6.3.5.1
   ATP + NH3 + Deamido-NAD -> NAD + PPi + AMP + 2 H+  (cytosol)
   Genes: CDC95569.1

10. NAD+ phosphohydrolase, EC 3.6.1.22, 3.6.1.9
   H2O + NAD -> AMP + 2 H+ + Nicotinamide ribonucleotide  (cytosol)
   Genes: CDC92903.1

11. ATP:nicotinamide-nucleotide adenylyltransferase, EC 2.7.7.1, 2.7.7.18
   Nicotinamide ribonucleotide + ATP -> NAD + PPi  (cytosol)
   Genes: CDC95249.1

12. ATP:NAD+ 2'-phosphotransferase, EC 2.7.1.23
   ATP + NAD -> NADP + ADP + H+  (cytosol)
   Genes: CDC95484.1

13. L-aspartate:oxygen oxidoreductase, EC 1.4.3.16
   O2 + L-Aspartate -> H2O2 + H+ + Iminoaspartate  (cytosol)
   Genes: CDC92278.1

14. glycerone phosphate:iminosuccinate alkyltransferase (cyclizing), EC 2.5.1.72
   Glycerone-phosphate + Iminoaspartate -> Quinolinate + 2 H2O + Phosphate  (cytosol)
   Genes: CDC92276.1

15. L-aspartate:NADP+ oxidoreductase (deaminating), EC 1.4.1.21
   NADP + L-Aspartate -> NADPH + 2 H+ + Iminoaspartate  (cytosol)

Genes: CDC92276.1, CDC93185.1, CDC92277.1, CDC95105.1, CDC95249.1, CDC93270.1, CDC95104.1, CDC92903.1, CDC95484.1, CDC92278.1, CDC95569.1